# Carbon fixation pathways in prokaryotes - Ochrobactrum sp. EEELCW01
KEGG pathway ocl00720
Organism: Ochrobactrum sp. EEELCW01 (Prokaryotes > Bacteria > Alphaproteobacteria > Ochrobactrum)
The steps and any description are KEGG's general ones. This genome's genes are matched to them by orthology.
Only part of this genome's gene assignments is listed here.
Class: Metabolism > Energy metabolism

[Phosphate acetyltransferase-acetate kinase pathway, acetyl-CoA => acetate (module M00579, complete in this genome)]
(1) Acetyl-CoA <=> Acetyl phosphate. Acetyl-CoA + Orthophosphate <=> CoA + Acetyl phosphate (R00230, EC 2.3.1.8). Catalysed by phosphate acetyltransferase: pta (GTN27_17875), pta (GTN27_21680).
(2) Acetyl phosphate <=> Acetate. ATP + Acetate <=> ADP + Acetyl phosphate (R00315, EC 2.7.2.1). Catalysed by acetate kinase: GTN27_21390.

[Reductive citrate cycle (Arnon-Buchanan cycle) (module M00173, partly present)]
(1) Acetyl-CoA => Pyruvate. Reaction R01196 or R10866.
(2) Pyruvate => Phosphoenolpyruvate. ATP + Pyruvate + Orthophosphate <=> AMP + Phosphoenolpyruvate + Diphosphate (R00206, EC 2.7.9.1). Catalysed by pyruvate, orthophosphate dikinase: GTN27_02815.
(3) Phosphoenolpyruvate => Oxaloacetate. Reaction R00345.
Alternative to steps 2-3: Pyruvate => Oxaloacetate. ATP + Pyruvate + HCO3- <=> ADP + Orthophosphate + Oxaloacetate (R00344, EC 6.4.1.1). Catalysed by pyruvate carboxylase: pyc (GTN27_10670).
(4) Oxaloacetate => (S)-Malate. (S)-Malate + NAD+ <=> Oxaloacetate + NADH + H+ (R00342, EC 1.1.1.37). Catalysed by malate dehydrogenase: mdh (GTN27_11665).
(5) (S)-Malate <=> Fumarate. (S)-Malate <=> Fumarate + H2O (R01082, EC 4.2.1.2). Catalysed by fumarate hydratase, class II: fumC (GTN27_19630).
(6) Fumarate <=> Succinate. Quinone + Succinate <=> Hydroquinone + Fumarate (R02164, EC 1.3.5.1). Catalysed by succinate dehydrogenase flavoprotein subunit: GTN27_11550; succinate dehydrogenase iron-sulfur subunit: sdhB (GTN27_11545); succinate dehydrogenase cytochrome b subunit: sdhC (GTN27_11560); succinate dehydrogenase membrane anchor subunit: GTN27_03800, sdhD (GTN27_11555).
(7) Succinate => Succinyl-CoA. ATP + Succinate + CoA <=> ADP + Orthophosphate + Succinyl-CoA (R00405, EC 6.2.1.5). Catalysed by succinyl-CoA synthetase alpha subunit: sucD (GTN27_11655); succinyl-CoA synthetase beta subunit: sucC (GTN27_11660).
(8) Succinyl-CoA => 2-Oxoglutarate. Reaction R01197.
(9) 2-Oxoglutarate => Isocitrate. Isocitrate + NADP+ <=> 2-Oxoglutarate + CO2 + NADPH + H+ (R00267, EC 1.1.1.42). Catalysed by isocitrate dehydrogenase: GTN27_06800.
(10) Isocitrate => cis-Aconitate. Isocitrate <=> cis-Aconitate + H2O (R01900, EC 4.2.1.3). Catalysed by aconitate hydratase A / 2-methylisocitrate dehydratase: acnA (GTN27_00545).
(11) cis-Aconitate => Citrate. Citrate <=> cis-Aconitate + H2O (R01325, EC 4.2.1.3). Catalysed by aconitate hydratase A / 2-methylisocitrate dehydratase: acnA.
(12) Citrate => (3S)-Citryl-CoA. Reaction R01322.
(13) (3S)-Citryl-CoA => Oxaloacetate + Acetyl-CoA. Reaction R00354.

[Further reactions]
Acetyl-CoA => Malonyl-CoA. ATP + Acetyl-CoA + HCO3- <=> ADP + Orthophosphate + Malonyl-CoA (R00742, EC 6.4.1.2). Catalysed by acetyl-CoA carboxylase, biotin carboxylase subunit: accC (GTN27_05335).
(S)-Methylmalonyl-CoA => (R)-Methylmalonyl-CoA. (R)-Methylmalonyl-CoA <=> (S)-Methylmalonyl-CoA (R02765, EC 5.1.99.1). Catalysed by methylmalonyl-CoA/ethylmalonyl-CoA epimerase: mce (GTN27_04905).
(R)-Methylmalonyl-CoA <=> Succinyl-CoA (R00833, EC 5.4.99.2). Catalysed by methylmalonyl-CoA mutase: scpA (GTN27_06755).
Acetoacetyl-CoA => Acetyl-CoA. 2 Acetyl-CoA <=> CoA + Acetoacetyl-CoA (R00238, EC 2.3.1.9). Catalysed by acetyl-CoA C-acetyltransferase: GTN27_10615, GTN27_14995, GTN27_19205.
10-Formyltetrahydrofolate => 5,10-Methenyltetrahydrofolate. 5,10-Methenyltetrahydrofolate + H2O <=> 10-Formyltetrahydrofolate + H+ (R01655, EC 3.5.4.9). Catalysed by methylenetetrahydrofolate dehydrogenase (NADP+) / methenyltetrahydrofolate cyclohydrolase: folD (GTN27_15360).
5,10-Methenyltetrahydrofolate => 5,10-Methylenetetrahydrofolate. 5,10-Methylenetetrahydrofolate + NADP+ <=> 5,10-Methenyltetrahydrofolate + NADPH (R01220, EC 1.5.1.5). Catalysed by methylenetetrahydrofolate dehydrogenase (NADP+) / methenyltetrahydrofolate cyclohydrolase: folD.
5,10-Methylenetetrahydrofolate => 5-Methyltetrahydrofolate. 5-Methyltetrahydrofolate + NAD+ <=> 5,10-Methylenetetrahydrofolate + NADH + H+ (R07168, EC 1.5.1.54). Catalysed by methylenetetrahydrofolate reductase (NADH): metF (GTN27_08055).
Acetate => Acetyl-CoA. ATP + Acetate + CoA <=> AMP + Diphosphate + Acetyl-CoA (R00235, EC 6.2.1.1). Catalysed by acetyl-CoA synthetase: acs (GTN27_10815), GTN27_19195.

[Modules complete in this genome]
Phosphate acetyltransferase-acetate kinase pathway, acetyl-CoA => acetate (M00579)
